bin17.mdl (vicru93/Community-scale-metabolic-modelling-in-AD): Pantothenate and CoA biosynthesis
Organism: an organism or community that the file does not name
7 reactions and 15 genes.
The model file names no subsystems; reactions are grouped by the subsystem or pathway that their identifiers have in BiGG, VMH, KEGG or MetaCyc, so a group may be only a fragment of its pathway.

reaction | equation | compartment | EC | gene rule | PMID
rxn06023_c0: CoA:apo-[acyl-carrier-protein] pantetheinephosphotransferase | CoA + apo-ACP <=> Adenosine 3-5-bisphosphate + ACP | cytosol | 2.7.8.-, 2.7.8.7 | bin17.fa_assembly.RAST.CDS.745 and bin17.fa_assembly.RAST.CDS.745_mRNA | -
rxn12510_c0: ATP:pantothenate 4'-phosphotransferase | ATP + PAN => ADP + H+ + 4-phosphopantothenate | cytosol | 2.7.1.33 | bin17.fa_assembly.RAST.CDS.2380 and bin17.fa_assembly.RAST.CDS.2380_mRNA | -
rxn02128_c0: ATP:pantothenate 4'-phosphotransferase | ATP + Pantetheine => ADP + H+ + Phosphopantetheine | cytosol | 2.7.1.34, 2.7.1.33 | bin17.fa_assembly.RAST.CDS.2380 and bin17.fa_assembly.RAST.CDS.2380_mRNA | -
rxn02175_c0: ATP:pantetheine-4'-phosphate adenylyltransferase | ATP + Phosphopantetheine => PPi + Dephospho-CoA | cytosol | 2.7.7.3 | bin17.fa_assembly.RAST.CDS.534_mRNA and bin17.fa_assembly.RAST.CDS.2349_mRNA and bin17.fa_assembly.RAST.CDS.2349 and bin17.fa_assembly.RAST.CDS.534 | -
rxn00100_c0: ATP:dephospho-CoA 3'-phosphotransferase | ATP + Dephospho-CoA => ADP + CoA + H+ | cytosol | 2.7.1.24 | bin17.fa_assembly.RAST.CDS.111_mRNA and bin17.fa_assembly.RAST.CDS.111 | -
rxn02186_c0: 2,3-Dihydroxy-3-methylbutanoate:NADP+ oxidoreductase (isomerizing) | NADPH + H+ + ALCTT <=> NADP + 2,3-Dihydroxy-isovalerate | cytosol | 1.1.1.86 | bin17.fa_assembly.RAST.CDS.1433 | -
rxn00898_c0: 2,3-Dihydroxy-3-methylbutanoate hydro-lyase | 2,3-Dihydroxy-isovalerate => H2O + 3-Methyl-2-oxobutanoate | cytosol | 4.2.1.9 | bin17.fa_assembly.RAST.CDS.1987 and bin17.fa_assembly.RAST.CDS.1208_mRNA and bin17.fa_assembly.RAST.CDS.1987_mRNA and bin17.fa_assembly.RAST.CDS.1208 | -